superpathway of chorismate metabolism in Bifidobacterium sp. UBA6881
Subsystem of 1946109.0 (lanl/friendlyNets), a genome-scale metabolic model of Bifidobacterium sp. UBA6881. It holds 3 reactions and 2 genes.
The model file names no subsystems; reactions are grouped by the subsystem or pathway that their identifiers have in BiGG, VMH, KEGG or MetaCyc, so a group may be only a fragment of its pathway.

1. 1,4-dihydroxy-2-naphthoate octaprenyltransferase, EC 2.5.1.74
   1-4-Dihydroxy-2-naphthoate + Farnesylfarnesylgeraniol -> 2-Demethylmenaquinol 8 + CO2 + PPi  (cytosol)
   Genes: WP_220236211.1 or WP_267450865.1

2. S-adenosylmethione:2-demthylmenaquinole methyltransferase (menaquinone 8), EC 2.1.1.163
   S-Adenosyl-L-methionine + 2-Demethylmenaquinol 8 -> S-Adenosyl-homocysteine + H+ + Menaquinol 8  (cytosol)

3. 5-demethylubiquinone-8 methyltransferase, EC 2.1.1.64
   S-Adenosyl-L-methionine + 2-Octaprenyl-3-methyl-5-hydroxy-6-methoxy-1,4-benzoquinone -> S-Adenosyl-homocysteine + H+ + Ubiquinol-8  (cytosol)